Pathway: Amino sugar and nucleotide sugar metabolism - Brucella canis SVA13
KEGG pathway bcas00520
Organism: Brucella canis SVA13 (Prokaryotes > Bacteria > Alphaproteobacteria > Brucella)
The steps and any description are KEGG's general ones. This genome's genes are matched to them by orthology.
Class: Metabolism > Glycan biosynthesis and metabolism

UDP-MurNAc biosynthesis, Fru-6P => UDP-MurNAc (module M00995, complete in this genome):
1. D-Fructose 6-phosphate => D-Glucosamine 6-phosphate. L-Glutamine + D-Fructose 6-phosphate <=> L-Glutamate + D-Glucosamine 6-phosphate (R00768, EC 2.6.1.16). Catalysed by glutamine---fructose-6-phosphate transaminase (isomerizing): DA85_13275, DA85_14840.
2. D-Glucosamine 6-phosphate <=> alpha-D-Glucosamine 1-phosphate. alpha-D-Glucosamine 1-phosphate <=> D-Glucosamine 6-phosphate (R02060, EC 5.4.2.10). Catalysed by phosphoglucosamine mutase: glmM (DA85_08140).
3. alpha-D-Glucosamine 1-phosphate => N-Acetyl-alpha-D-glucosamine 1-phosphate. Acetyl-CoA + alpha-D-Glucosamine 1-phosphate <=> CoA + N-Acetyl-alpha-D-glucosamine 1-phosphate (R05332, EC 2.3.1.157). Catalysed by bifunctional UDP-N-acetylglucosamine pyrophosphorylase / glucosamine-1-phosphate N-acetyltransferase: glmU (DA85_13280).
4. N-Acetyl-alpha-D-glucosamine 1-phosphate => UDP-N-acetyl-alpha-D-glucosamine. UTP + N-Acetyl-alpha-D-glucosamine 1-phosphate <=> Diphosphate + UDP-N-acetyl-alpha-D-glucosamine (R00416, EC 2.7.7.23). Catalysed by bifunctional UDP-N-acetylglucosamine pyrophosphorylase / glucosamine-1-phosphate N-acetyltransferase: glmU.
5. UDP-N-acetyl-alpha-D-glucosamine => UDP-N-acetyl-3-(1-carboxyvinyl)-D-glucosamine. Phosphoenolpyruvate + UDP-N-acetyl-alpha-D-glucosamine <=> UDP-N-acetyl-3-(1-carboxyvinyl)-D-glucosamine + Orthophosphate (R00660, EC 2.5.1.7). Catalysed by UDP-N-acetylglucosamine 1-carboxyvinyltransferase: DA85_01250.
6. UDP-N-acetyl-3-(1-carboxyvinyl)-D-glucosamine => UDP-N-acetylmuramate. UDP-N-acetylmuramate + NAD+ <=> UDP-N-acetyl-3-(1-carboxyvinyl)-D-glucosamine + NADH + H+ (R03191, EC 1.3.1.98). Catalysed by UDP-N-acetylmuramate dehydrogenase: DA85_06845. Alternatively: UDP-N-acetylmuramate + NADP+ <=> UDP-N-acetyl-3-(1-carboxyvinyl)-D-glucosamine + NADPH + H+ (R03192, EC 1.3.1.98). Catalysed by UDP-N-acetylmuramate dehydrogenase: DA85_06845.

UDP-Glc biosynthesis, Glc => UDP-Glc (module M00549, complete in this genome):
1. alpha-D-Glucose => alpha-D-Glucose 6-phosphate. ATP + alpha-D-Glucose <=> ADP + alpha-D-Glucose 6-phosphate (R01786, EC 2.7.1.2). Catalysed by glucokinase: DA85_15515.
2. alpha-D-Glucose 6-phosphate <=> D-Glucose 1-phosphate. D-Glucose 1-phosphate <=> alpha-D-Glucose 6-phosphate (R00959, EC 5.4.2.2). Catalysed by phosphoglucomutase: DA85_00285.
3. D-Glucose 1-phosphate <=> UDP-glucose. UTP + D-Glucose 1-phosphate <=> Diphosphate + UDP-glucose (R00289, EC 2.7.7.9). Catalysed by UTP--glucose-1-phosphate uridylyltransferase: DA85_10855.

UDP-Xyl/L-Ara biosynthesis, UDP-Glc => UDP-Xyl => UDP-L-Ala (module M00997, complete in this genome):
1. UDP-glucose => UDP-glucuronate. UDP-glucose + H2O + 2 NAD+ <=> UDP-glucuronate + 2 NADH + 2 H+ (R00286, EC 1.1.1.22). Catalysed by UDPglucose 6-dehydrogenase: DA85_13085.
2. UDP-glucuronate => UDP-D-xylose. UDP-glucuronate <=> UDP-D-xylose + CO2 (R01384, EC 4.1.1.35). Catalysed by UDP-glucuronate decarboxylase: DA85_13070.
3. UDP-D-xylose <=> UDP-L-arabinose. UDP-L-arabinose <=> UDP-D-xylose (R01473, EC 5.1.3.5). Catalysed by UDP-arabinose 4-epimerase: DA85_13075.

GDP-D-Rha4N biosynthesis, Fru-6P => GDP-D-Rha4N (module M01006, complete in this genome):
1. D-Fructose 6-phosphate <=> D-Mannose 6-phosphate. D-Mannose 6-phosphate <=> D-Fructose 6-phosphate (R00772, EC 5.3.1.8). Catalysed by mannose-1-phosphate guanylyltransferase / mannose-6-phosphate isomerase: cpsB (DA85_12135).
2. D-Mannose 6-phosphate <=> D-Mannose 1-phosphate (R01818, EC 5.4.2.8). Catalysed by phosphomannomutase: DA85_02550, DA85_12140.
3. D-Mannose 1-phosphate <=> GDP-mannose. GTP + D-Mannose 1-phosphate <=> Diphosphate + GDP-mannose (R00885, EC 2.7.7.13). Catalysed by mannose-1-phosphate guanylyltransferase: cpsB (DA85_02555); mannose-1-phosphate guanylyltransferase / mannose-6-phosphate isomerase: cpsB.
4. GDP-mannose => GDP-4-dehydro-6-deoxy-D-mannose. GDP-mannose <=> GDP-4-dehydro-6-deoxy-D-mannose + H2O (R00888, EC 4.2.1.47). Catalysed by GDPmannose 4,6-dehydratase: DA85_12490, DA85_02500.
5. GDP-4-dehydro-6-deoxy-D-mannose => GDP-4-amino-4,6-dideoxy-alpha-D-mannose. GDP-4-amino-4,6-dideoxy-alpha-D-mannose + 2-Oxoglutarate <=> GDP-4-dehydro-6-deoxy-D-mannose + L-Glutamate (R10460, EC 2.6.1.102). Catalysed by perosamine synthetase: DA85_02495.

UDP-MurNAc biosynthesis, anhMurNAc => UDP-MurNAc (module M00996, partly present):
1. 1,6-Anhydro-N-acetyl-beta-muramate => N-Acetylmuramic acid 6-phosphate. ATP + 1,6-Anhydro-N-acetyl-beta-muramate + H2O <=> ADP + N-Acetylmuramic acid 6-phosphate (R12755, EC 2.7.1.170). Catalysed by anhydro-N-acetylmuramic acid kinase: DA85_04410.
2. N-Acetylmuramic acid 6-phosphate => N-Acetylmuramate. Reaction R11785. No gene is listed for this step.
3. N-Acetylmuramate => N-Acetylmuramic acid alpha-1-phosphate. N-Acetylmuramate + ATP <=> N-Acetylmuramic acid alpha-1-phosphate + ADP (R11024, EC 2.7.1.221). Catalysed by N-acetylmuramate 1-kinase: DA85_10090.
4. N-Acetylmuramic acid alpha-1-phosphate => UDP-N-acetylmuramate. N-Acetylmuramic acid alpha-1-phosphate + UTP <=> UDP-N-acetylmuramate + Diphosphate (R11025, EC 2.7.7.99). Catalysed by N-acetyl-alpha-D-muramate 1-phosphate uridylyltransferase: DA85_10095.

Further reactions:
UDP-glucose <=> UDP-alpha-D-galactose (R00291, EC 5.1.3.2). Catalysed by UDP-glucose 4-epimerase: DA85_05085.
N-Acetyl-D-mannosamine => N-Acetyl-D-mannosamine 6-phosphate. ATP + N-Acetyl-D-mannosamine <=> ADP + N-Acetyl-D-mannosamine 6-phosphate (R02705, EC 2.7.1.60). Catalysed by N-acetylmannosamine-6-phosphate 2-epimerase / N-acetylmannosamine kinase: DA85_12450.
N-Acetyl-D-mannosamine 6-phosphate <=> N-Acetyl-D-glucosamine 6-phosphate. N-Acetyl-D-glucosamine 6-phosphate <=> N-Acetyl-D-mannosamine 6-phosphate (R02087, EC 5.1.3.9). Catalysed by N-acetylmannosamine-6-phosphate 2-epimerase / N-acetylmannosamine kinase: DA85_12450.
N-Acetyl-D-glucosamine 6-phosphate => D-Glucosamine 6-phosphate. N-Acetyl-D-glucosamine 6-phosphate + H2O <=> D-Glucosamine 6-phosphate + Acetate (R02059, EC 3.5.1.25). Catalysed by N-acetylglucosamine-6-phosphate deacetylase: DA85_14835.
N-Acetyl-D-glucosamine => N-Acetyl-alpha-D-glucosamine 1-phosphate. N-Acetyl-D-glucosamine + ATP <=> N-Acetyl-alpha-D-glucosamine 1-phosphate + ADP (R08968, EC 2.7.1.162, 2.7.1.-). Catalysed by N-acetylmuramate 1-kinase: DA85_10090.
D-Glucosamine => D-Glucosamine 6-phosphate. ATP + D-Glucosamine <=> ADP + D-Glucosamine 6-phosphate (R01961, EC 2.7.1.8). Catalysed by glucosamine kinase: DA85_12940, DA85_15880.
Chitobiose => N-Acetyl-D-glucosamine. Chitobiose + H2O <=> 2 N-Acetyl-D-glucosamine (R00022, EC 3.2.1.52). Catalysed by beta-N-acetylhexosaminidase: DA85_04180.
alpha-D-Glucose 6-phosphate <=> beta-D-Fructose 6-phosphate (R02740, EC 5.3.1.9). Catalysed by glucose-6-phosphate isomerase: DA85_01405.
alpha-D-Glucose 6-phosphate <=> D-Fructose 6-phosphate (R13199, EC 5.3.1.9). Catalysed by glucose-6-phosphate isomerase: DA85_01405.
D-Glucose 1-phosphate <=> CDP-glucose. CTP + D-Glucose 1-phosphate <=> Diphosphate + CDP-glucose (R00956, EC 2.7.7.33). Catalysed by glucose-1-phosphate cytidylyltransferase: DA85_12595.
D-Mannose => D-Mannose 6-phosphate. Protein N(pi)-phospho-L-histidine + D-Mannose <=> Protein histidine + D-Mannose 6-phosphate (R02630, EC 2.7.1.191). Catalysed by mannose PTS system EIIA component: DA85_10070.
GDP-L-fucose <=> GDP-4-dehydro-6-deoxy-D-mannose. GDP-L-fucose + NADP+ <=> GDP-4-dehydro-6-deoxy-D-mannose + NADPH + H+ (R05692, EC 1.1.1.271). Catalysed by GDP-L-fucose synthase: DA85_12485.
D-Fructose => D-Fructose 6-phosphate. ATP + D-Fructose <=> ADP + D-Fructose 6-phosphate (R00760, EC 2.7.1.4). Catalysed by fructokinase: DA85_00570.

Modules complete in this genome:
UDP-Glc biosynthesis, Glc => UDP-Glc (M00549)
UDP-GlcNAc biosynthesis, prokaryotes, Fru-6P => UDP-GlcNAc (M00909)
UDP-MurNAc biosynthesis, Fru-6P => UDP-MurNAc (M00995)
UDP-Xyl/L-Ara biosynthesis, UDP-Glc => UDP-Xyl => UDP-L-Ala (M00997)
GDP-D-Rha4N biosynthesis, Fru-6P => GDP-D-Rha4N (M01006)
GDP-Man biosynthesis, Fru-6P => GDP-Man (M01000)
